AGORA2 Escherichia coli 2845650, a genome-scale metabolic model of Escherichia coli 2845650: subsystems with one or two reactions

1. 2-Isopentenyl-diphosphate:ATP delta2-isopentenyltransferase
   ATP + Dimethylallyl diphosphate + H+ <=> Isopentenyladenosine-5-triphosphate + Diphosphate  (cytosol)
   Genes: WP_000764731.1 or EC2845650_RS19420
2. 2-Isopentenyl-diphosphate:ADP delta2-isopentenyltransferase
   ADP + Dimethylallyl diphosphate + H+ <=> Isopnetenyladenosine-5-diphosphate + Diphosphate  (cytosol)
   Genes: WP_000764731.1 or EC2845650_RS19420
Subsystem: Zeatin biosynthesis

1. (3S)-3-Hydroxyacyl-CoA:NAD+ oxidoreductase
   (Hydroxymethylphenyl)succinyl-CoA + NAD+ <=> Benzoylsuccinyl-CoA + H+ + NADH  (cytosol)
   Genes: EC2845650_RS22935 or EC2845650_RS14760
2. 4-Carboxymethyl-4-methylbut-2-en-1,4-olide methylmutase
   4-Methylmuconolactone <=> 3-Methylmuconolactone  (cytosol)
   Genes: WP_001295318.1
Subsystem: Toluene degradation

1. 3-Hydroxypropionyl-CoA hydro-lyase
   3-hydroxypropanoyl-CoA(4-) <=> H2O + acryloyl-CoA(4-)  (cytosol)
   Genes: (EC2845650_RS22935 or EC2845650_RS14760) or (WP_001398978.1 or EC2845650_RS12135)
Subsystem: Carbon fixation pathways in prokaryotes

1. 2-Aminobut-2-enoate aminohydrolase (spontaneous)
   2-Aminobut-2-enoate + H2O <=> 2-Oxobutanoate + Ammonium  (cytosol)
   Genes: EC2845650_RS12475
Subsystem: Glycine, serine and threonine metabolism

1. biuret amidohydrolase
   Biuret + H2O <=> Allophanate + Ammonium  (cytosol)
   Genes: WP_000114984.1 or EC2845650_RS16050
2. Biuret amidohydrolase
   Biuret + H2O + H+ <=> CO2 + Ammonium + Urea  (cytosol)
   Genes: EC2845650_RS16050 or WP_000114984.1
Subsystem: Atrazine degradation

1. Benzamide diffusion extracellular to periplasm
   Benzamide [extracellular space] <=> Benzamide [periplasm]
Subsystem: Transport, extracellular

1. (3S)-citryl-CoA oxaloacetate-lyase (acetyl-CoA-forming)
   (3S)-Citryl-CoA <=> Acetyl-CoA + H+ + Oxaloacetate  (cytosol)
   Genes: EC2845650_RS07025
Subsystem: C5-branched dibasic acid metabolism

1. isochorismatase, EC 3.3.2.1
   H2O + Isochorismate => 2,3-Dihydro-2,3-dihydroxybenzoate + Pyruvate  (cytosol)
   Genes: EC2845650_RS04065
2. 2,3-dihydro-2,3-dihydroxybenzoate dehydrogenase, EC 1.3.1.28
   2,3-Dihydro-2,3-dihydroxybenzoate + NAD+ <=> 2,3-Dihydroxybenzoate + H+ + NADH  (cytosol)
   Genes: EC2845650_RS04070
Subsystem: Biosynthesis of siderophore group nonribosomal peptides

1. 2,3-Dimethylmalate pyruvate-lyase
   2,3-Dimethylmalate <=> Propionate + Pyruvate  (cytosol)
   Genes: WP_000639996.1
Subsystem: Nicotine degradation

1. (Gibberellin-9),2-oxoglutarate:oxygen oxidoreductase (3beta-hydroxylating)
   2-Oxoglutarate + Gibberellin A9 + O2 <=> CO2 + Gibberellin A4 + Succinate  (cytosol)
   Genes: WP_000004027.1
2. (Gibberellin-20),2-oxoglutarate:oxygen oxidoreductase (3beta-hydroxylating)
   2-Oxoglutarate + Gibberellin 20 + O2 => CO2 + Gibberellin 1 + Succinate  (cytosol)
   Genes: WP_000004027.1
Subsystem: Diterpenoid biosynthesis

1. B-galactosidase (Lactulose)
   H2O + Lactulose => D-Fructose + D-Galactose  (cytosol)
   Genes: 1116125.3.545_12.peg
Subsystem: Heparan sulfate degradation

1. glutamyl-tRNA reductase, EC 1.2.1.70
   L-Glutamyl-tRNA(Glu) + H+ + NADPH => L-Glutamate 1-semialdehyde + NADP+ + tRNA (Glu)  (cytosol)
   Genes: WP_001430313.1 or EC2845650_RS08495
2. Glutamyl-tRNA synthetase, EC 6.1.1.17
   ATP + L-glutamate + tRNA (Glu) => AMP + L-Glutamyl-tRNA(Glu) + Diphosphate  (cytosol)
   Genes: EC2845650_RS15030
Subsystem: tRNA Charging

1. Beta-Galactosidase, EC 3.2.1.23
   gibberellin A1(1-) + H2O => GA2 + D-Galactose  (cytosol)
   Genes: EC2845650_RS02825 or WP_001612474.1
Subsystem: Glycosphingolipid metabolism

1. Glutathione Peroxidase, EC 1.11.1.9
   5(S)-HPETE(1-) + 2 Reduced glutathione => 5(S)-HETE + Oxidized glutathione + H2O  (cytosol)
   Genes: EC2845650_RS11370 or WP_001718366.1
Subsystem: Arachidonic acid metabolism

1. Propanoyl Coenzyme A C-Acyltransferase cytosolic
   3a,7a-Dihydroxy-5b-24-oxocholestanoyl-CoA + CoA => chenodeoxycholoyl coenzyme a + Propanoyl-CoA  (cytosol)
   Genes: EC2845650_RS02815 or WP_001400896.1
2. Alcohol Dehydrogenase Bile Acid Biosynthesis
   NAD+ + 5beta-cholestane-3alpha,7alpha,26-triol <=> H+ + NADH + 3alpha,7alpha-dihydroxy-5beta-cholestan-26-al  (cytosol)
   Genes: WP_001058802.1 or EC2845650_RS25385 or EC2845650_RS10105 or EC2845650_RS02720 or EC2845650_RS21310 or EC2845650_RS08645 or WP_000741518.1 or WP_032268836.1
Subsystem: Bile acid synthesis

1. [Protein]-L-serine epimerase
   Protein serine <=> [Protein]-D-serine  (cytosol)
   Genes: WP_000201819.1 or EC2845650_RS23825
2. ATP:protein-L-histidine N(pi)-phosphotransferase
   ATP + Protein histidine => ADP + H+ + Protein N-pros-phosphohistidine  (cytosol)
   Genes: WP_000095707.1 or EC2845650_RS14285 or EC2845650_RS19110
Subsystem: Histone phosphorylation

1. cis-2-Methyl-5-isopropylhexa-2,5-dienal dehydrogenase
   cis-2-Methyl-5-isopropylhexa-2,5-dienal + H2O + NAD+ <=> cis-2-Methyl-5-isopropylhexa-2,5-dienoic acid + 2 H+ + NADH  (cytosol)
   Genes: WP_001289165.1 or WP_000799956.1 or EC2845650_RS20410
2. trans-2-Methyl-5-isopropylhexa-2,5-dienal dehydrogenase
   H2O + NAD+ + trans-2-Methyl-5-isopropylhexa-2,5-dienal <=> 2 H+ + NADH + trans-2-Methyl-5-isopropylhexa-2,5-dienoic acid  (cytosol)
   Genes: WP_001289165.1 or WP_000799956.1 or EC2845650_RS20410
Subsystem: Limonene and pinene degradation

1. Spore photoproduct lyase (EC 4.1.99.-)
   2-Methylnaphthalene + Fumarate => Naphthyl-2-methyl-succinic acid  (cytosol)
   Genes: WP_001076997.1
2. Acetyl-CoA:acetoacetyl-CoA transferase, alpha subunit (EC 2.8.3.8), EC 2.8.3.-
   Naphthyl-2-methyl-succinic acid + Succinyl-CoA <=> Naphthyl-2-methyl-succinyl-CoA + Succinate  (cytosol)
   Genes: EC2845650_RS11280 and EC2845650_RS11280
Subsystem: Naphthalene degradation

1. Ornithine racemase
   Ornithine <=> D-ornithinium(1+)  (cytosol)
   Genes: EC2845650_RS22935 or EC2845650_RS14760
Subsystem: D-Arginine and D-ornithine metabolism

1. (Z)-phenylacetaldehyde-oxime hydro-lyase
   (Z)-Phenylacetaldehyde oxime <=> Benzyl cyanide + H2O  (cytosol)
   Genes: EC2845650_RS24295 or WP_001719288.1 or WP_000197840.1 or EC2845650_RS08350 or WP_001718959.1
Subsystem: Cyanoamino acid metabolism

1. (R)-Pantetheine Amidohydrolase, EC 3.5.1.92
   H2O + pantetheine => cysteaminium + (R)-Pantothenate  (cytosol)
   Genes: EC2845650_RS11545 or WP_001718374.1
2. ATP:Pantothenate 4-Phosphotransferase, EC 2.7.1.33
   N-[(R)-pantothenoyl]-L-cysteinate + ATP <=> N-((R)-4-Phosphopantothenoyl)-L-cysteine + ADP + H+  (cytosol)
   Genes: EC2845650_RS23850
Subsystem: CoA catabolism

1. Inorganic Diphosphatase, EC 3.6.1.1
   H2O + Diphosphate => H+ + 2 phosphate  (cytosol)
   Genes: WP_000055075.1 or EC2845650_RS25205
Subsystem: Oxidative phosphorylation

1. RE1944, EC 2.3.1.65
   ATP + Lipoate <=> lipoyl-AMP(1-) + Diphosphate  (cytosol)
   Genes: EC2845650_RS26160 or EC2845650_RS26155
Subsystem: Lipoate metabolism

1. (R)-reticuline:NADP+ oxidoreductase
   1,2-Dehydroreticulinium + NADPH <=> NADP+ + (R)-Reticuline  (cytosol)
   Genes: EC2845650_RS20850
2. S-Adenosyl-L-methionine:unsaturated-phospholipid methyltransferase
   S-Adenosyl-L-methionine + Phospholipid olefinic fatty acid <=> S-Adenosyl-L-homocysteine + H+ + Phospholipid methylene fatty acid  (cytosol)
   Genes: EC2845650_RS22880
Subsystem: Isoquinoline alkaloid biosynthesis

1. Sedoheptulose 1,7-bisphosphate 1-phosphohydrolase
   H2O + Sedoheptulose 1,7-bisphosphate => phosphate + Sedoheptulose 7-phosphate  (cytosol)
   Genes: EC2845650_RS12900
Subsystem: Carbon fixation in photosynthetic organisms

1. Selenophosphate Synthase, EC 2.7.9.3
   ATP + H2O + Selenide => AMP + phosphate + Selenophosphate  (cytosol)
   Genes: EC2845650_RS11645 or WP_001572977.1
Subsystem: Selenoamino acid metabolism